Glycolysis / Gluconeogenesis in an organism or community that the file does not name
Subsystem of SRR9222324.asm1 (Gibbons-Lab/2021_microbiome_course_data), a genome-scale metabolic model of an organism or community that the file does not name. It holds 27 reactions and 30 genes.
The model file names no subsystems; reactions are grouped by the subsystem or pathway that their identifiers have in BiGG, VMH, KEGG or MetaCyc, so a group may be only a fragment of its pathway.

reaction | equation | compartment | EC | gene rule | PMID
ALCD2y: Alcohol dehydrogenase (ethanol, NADP) | Ethanol + NADP+ <-> Acetaldehyde + H+ + NADPH | cytosol | 1.1.1.1, 1.1.1.184, 1.1.1.2, 1.1.1.21, 1.1.1.71 | k141_16_141 | -
ENO: Enolase | D-Glycerate 2-phosphate <-> H2O + Phosphoenolpyruvate | cytosol | 4.2.1.11 | k141_39_279 | -
PYK: Pyruvate kinase | ADP + H+ + Phosphoenolpyruvate -> ATP + Pyruvate | cytosol | 2.7.1.40 | k141_16_104 or k141_37_63 | -
LDH_L: L-lactate dehydrogenase | L-Lactate + NAD+ <-> H+ + NADH + Pyruvate | cytosol | 1.1.1.27 | k141_10_25 | -
POR_syn: Pyruvate-ferredoxin oxidoreductase | CoA + 2 Oxidized ferredoxin + Pyruvate -> Acetyl-CoA + CO2 + 2 Reduced ferredoxin + H+ | cytosol | 1.2.7.1, 1.2.7.11 | k141_33_2 | -
PPS: Phosphoenolpyruvate synthase | ATP + H2O + Pyruvate -> AMP + 2 H+ + Phosphoenolpyruvate + Phosphate | cytosol | 2.7.9.2 | k141_10_60 | -
G1PP: Glucose-1-phosphatase | D-Glucose 1-phosphate + H2O -> D-Glucose + Phosphate | cytosol | 3.1.3.10 | k141_14_9 | -
GALM1: Aldose 1-epimerase (glucose) | D-Glucose (glc__bD_c) <-> D-Glucose (glc__D_c) | cytosol | - | k141_13_4 | -
HEX1: Hexokinase (D-glucose:ATP) | ATP + D-Glucose -> ADP + D-Glucose 6-phosphate + H+ | cytosol | 2.7.1.1, 2.7.1.2 | k141_34_128 | -
G6PP: Glucose-6-phosphate phosphatase | D-Glucose 6-phosphate + H2O -> D-Glucose + Phosphate | cytosol | 3.1.3.58, 3.1.3.9 | k141_14_9 | -
PGI: Glucose-6-phosphate isomerase | D-Glucose 6-phosphate <-> D-Fructose 6-phosphate | cytosol | 5.3.1.9 | k141_4_7 | -
G6PI3: Glucose 6 phosphate isomerase | Beta D glucose 6 phosphate <-> D-Fructose 6-phosphate | cytosol | 5.3.1.9 | k141_4_7 | -
PFK: Phosphofructokinase | ATP + D-Fructose 6-phosphate -> ADP + D-Fructose 1,6-bisphosphate + H+ | cytosol | 2.7.1.11 | k141_16_34 or k141_39_424 or (k141_16_34 and k141_39_424) | -
FBA: Fructose-bisphosphate aldolase | D-Fructose 1,6-bisphosphate <-> Dihydroxyacetone phosphate + Glyceraldehyde 3-phosphate | cytosol | 4.1.2.13 | k141_16_142 or k141_34_13 | -
TPI: Triose-phosphate isomerase | Dihydroxyacetone phosphate <-> Glyceraldehyde 3-phosphate | cytosol | 5.3.1.1 | k141_23_2 or k141_23_3 | -
GAPD: Glyceraldehyde-3-phosphate dehydrogenase | Glyceraldehyde 3-phosphate + NAD+ + Phosphate <-> 3-Phospho-D-glyceroyl phosphate + H+ + NADH | cytosol | 1.2.1.12, 1.2.1.59 | k141_39_51 | -
GAPDi_nadp: Glyceraldehyde-3-phosphate dehydrogenase (NAD(P)+) (phosphorylating) | 3-Phospho-D-glyceroyl phosphate + H+ + NADPH -> Glyceraldehyde 3-phosphate + NADP+ + Phosphate | cytosol | 1.2.1.13, 1.2.1.59 | k141_39_51 | -
PGK: Phosphoglycerate kinase | 3-Phospho-D-glycerate + ATP <-> 3-Phospho-D-glyceroyl phosphate + ADP | cytosol | 2.7.2.3 | k141_23_3 | -
FBP: Fructose-bisphosphatase | D-Fructose 1,6-bisphosphate + H2O -> D-Fructose 6-phosphate + Phosphate | cytosol | 3.1.3.11 | k141_37_14 | -
PGI1c: Glucose-6-phosphateisomerase,glycosome | Alpha-D-glucose 6 phosphate <-> D-Fructose 6-phosphate | cytosol | - | k141_4_7 | -
GLGC: Glucose-1-phosphate adenylyltransferase | ATP + D-Glucose 1-phosphate + H+ -> ADPglucose + Diphosphate | cytosol | 2.7.7.27 | k141_13_49 or k141_39_48 or k141_39_49 | -
GLUKA_1: Glucokinase/hexokinase (glc-A) | ATP + Alpha D-glucose -> ADP + Alpha-D-glucose 6 phosphate + H+ | cytosol | - | k141_34_128 | -
PGCM: Phosphoglucomutase | D-Glucose 1-phosphate <-> Alpha-D-glucose 6 phosphate | cytosol | 5.4.2.2, 5.4.2.5 | k141_37_24 or k141_39_420 | -
PEPCK_re: Phosphoenolpyruvate carboxykinase (GTP) | GTP + Oxaloacetate -> CO2 + GDP + Phosphoenolpyruvate | cytosol | 4.1.1.32 | k141_26_15 | -
PGM: Phosphoglycerate mutase | D-Glycerate 2-phosphate <-> 3-Phospho-D-glycerate | cytosol | 5.4.2.1, 5.4.2.11, 5.4.2.12 | k141_13_46 or k141_23_1 or k141_5_12 | -
GLBRAN2: 1,4-alpha-glucan branching enzyme (glycogen -> bglycogen) | Glycogen C6H10O5 -> Branching glycogen | cytosol | 2.4.1.18 | k141_40_17 | -
GLDBRAN2: Glycogen debranching enzyme (bglycogen -> glycogen) | Branching glycogen -> Glycogen C6H10O5 | cytosol | 2.4.1.18 | k141_13_262 | -

Genes: k141_16_141, k141_39_279, k141_16_142, k141_34_13, k141_37_14, k141_14_9, k141_4_7, k141_13_4, k141_39_51, k141_40_17, k141_13_262, k141_13_49, k141_39_48, k141_39_49, k141_34_128, k141_10_25, k141_26_15, k141_16_34, k141_39_424, k141_37_24, k141_39_420, k141_23_3, k141_13_46, k141_23_1, k141_5_12, k141_33_2, k141_10_60, k141_16_104, k141_37_63, k141_23_2